144 (SBRG/bigg_models): Glycine and Serine Metabolism
Organism: an organism or community that the file does not name
14 reactions and 14 genes.

1. D-serine dehydrogenase (DSERDHr)
   NADP+ + D-Serine <=> NADPH + H+ + 2-Aminomalonate semialdehyde  (cytosol)
   Genes: ECS88_1619

2. L-serine dehydrogenase (LSERDHr), EC 1.1.1.276
   NADP+ + L-Serine <=> NADPH + H+ + 2-Aminomalonate semialdehyde  (cytosol)
   Genes: ECS88_1619

3. Glycerate kinase (GLYCK2), EC 2.7.1.165, 2.7.1.31
   ATP + (R)-Glycerate => ADP + D-Glycerate 2-phosphate + H+  (cytosol)
   Genes: ECS88_3512

4. N-methyltryptophan oxidase (MTRPOX), EC 1.5.3.2
   H2O + O2 + N-Methyltryptophan => Hydrogen peroxide + Formaldehyde + L-Tryptophan  (cytosol)
   Genes: ECS88_1073

5. Phosphoglycerate dehydrogenase (PGCD), EC 1.1.1.95
   3-Phospho-D-glycerate + NAD+ => H+ + 3-Phosphohydroxypyruvate + NADH  (cytosol)
   Genes: ECS88_3192

6. Phosphoserine transaminase (PSERT), EC 2.6.1.52
   L-Glutamate + 3-Phosphohydroxypyruvate => O-Phospho-L-serine + 2-Oxoglutarate  (cytosol)
   Genes: ECS88_0935

7. Phosphoserine phosphatase (L-serine) (PSP_L), EC 3.1.3.3
   H2O + O-Phospho-L-serine => Phosphate + L-Serine  (cytosol)
   Genes: ECS88_5069

8. Glycine hydroxymethyltransferase, reversible (GHMT2r), EC 2.1.2.1
   5,6,7,8-Tetrahydrofolate + L-Serine <=> 5,10-Methylenetetrahydrofolate + H2O + Glycine  (cytosol)
   Genes: ECS88_2721

9. Glycine C-acetyltransferase (GLYAT), EC 2.3.1.29, 2.3.1.37
   Glycine + Acetyl-CoA <=> L-2-Amino-3-oxobutanoate + CoA  (cytosol)
   Genes: ECS88_4034

10. L-serine deaminase (SERD_L), EC 4.3.1.15, 4.3.1.17, 4.3.1.19
   L-Serine => Ammonium + Pyruvate  (cytosol)
   Genes: ECS88_3505 or ECS88_1866 or ECS88_1866 or ECS88_4131

11. Phospho-L-serine phosphatase (periplasmic) (PSP_Lpp), EC 3.1.3.3
   H2O + O-Phospho-L-serine => L-Serine + Phosphate  (periplasm)
   Genes: ECS88_4544

12. Sarcosine oxidase (SARCOX), EC 1.5.3.1
   H2O + O2 + Sarcosine => Hydrogen peroxide + Formaldehyde + Glycine  (cytosol)
   Genes: ECS88_1073

13. D-serine deaminase (SERD_D), EC 4.3.1.18
   D-Serine => Ammonium + Pyruvate  (cytosol)
   Genes: ECS88_2560

14. L-threonine dehydrogenase (THRD), EC 1.1.1.103
   NAD+ + L-Threonine => H+ + NADH + L-2-Amino-3-oxobutanoate  (cytosol)
   Genes: ECS88_4033

Genes: ECS88_1619, ECS88_2721, ECS88_4034, ECS88_3512, ECS88_1073, ECS88_3192, ECS88_0935, ECS88_5069, ECS88_4544, ECS88_2560, ECS88_3505, ECS88_1866, ECS88_4131, ECS88_4033